One subsystem of bin14_IDBA_re-assembly_contigs.fa_assembly.RAST.mdl (vicru93/Community-scale-metabolic-modelling-in-AD), a genome-scale metabolic model of an organism or community that the file does not name: 3 reactions and 6 genes.
The model file names no subsystems; reactions are grouped by the subsystem or pathway that their identifiers have in BiGG, VMH, KEGG or MetaCyc, so a group may be only a fragment of its pathway.

reaction | equation | compartment | EC | gene rule | PMID
1-Deoxy-D-xylulose-5-phosphate pyruvate-lyase (carboxylating) | Pyruvate + H+ + Glyceraldehyde3-phosphate → CO2 + 1-deoxy-D-xylulose5-phosphate | cytosol | 2.2.1.7 | bin14_IDBA_re-assembly_contigs.fa_assembly.RAST.CDS.1328_mRNA and bin14_IDBA_re-assembly_contigs.fa_assembly.RAST.CDS.1328 | -
ATP:thiamin-phosphate phosphotransferase | ATP + H+ + Thiamine phosphate → ADP + TPP | cytosol | 2.7.4.16 | bin14_IDBA_re-assembly_contigs.fa_assembly.RAST.CDS.73 and bin14_IDBA_re-assembly_contigs.fa_assembly.RAST.CDS.73_mRNA and bin14_IDBA_re-assembly_contigs.fa_assembly.RAST.CDS.920 and bin14_IDBA_re-assembly_contigs.fa_assembly.RAST.CDS.920_mRNA | -
ATP:thiamine diphosphotransferase | ATP + Thiamin → AMP + TPP + H+ | cytosol | 2.7.6.2 | - | -

Genes: bin14_IDBA_re-assembly_contigs.fa_assembly.RAST.CDS.1328_mRNA, bin14_IDBA_re-assembly_contigs.fa_assembly.RAST.CDS.1328, bin14_IDBA_re-assembly_contigs.fa_assembly.RAST.CDS.73, bin14_IDBA_re-assembly_contigs.fa_assembly.RAST.CDS.73_mRNA, bin14_IDBA_re-assembly_contigs.fa_assembly.RAST.CDS.920, bin14_IDBA_re-assembly_contigs.fa_assembly.RAST.CDS.920_mRNA

Subsystem: Thiamine metabolism